Inositol phosphate metabolism in an organism or community that the file does not name
Subsystem of SRR9274786.asm1 (Gibbons-Lab/2021_microbiome_course_data), a genome-scale metabolic model of an organism or community that the file does not name. It holds 3 reactions and 3 genes.
The model file names no subsystems; reactions are grouped by the subsystem or pathway that their identifiers have in BiGG, VMH, KEGG or MetaCyc, so a group may be only a fragment of its pathway.

reaction | equation | compartment | EC | gene rule | PMID
MI1PS: Myo Inositol 1 phosphate synthase | D-Glucose 6-phosphate → 1D-myo-Inositol 1-phosphate | cytosol | 5.5.1.4 | k141_272_30 or k141_99_18 | -
MI3PS: 1D-myo-inositol-3-phosphate lyase (isomerizing) | D-Glucose 6-phosphate ⇌ 1D-myo-Inositol 3-phosphate | cytosol | 5.5.1.4 | k141_99_18 | -
MI3PP: 1D-myo-Inositol 3-phosphate phosphohydrolase | H2O + 1D-myo-Inositol 3-phosphate → Myo-Inositol + Phosphate | cytosol | 3.1.3.25 | k141_103_2 | -

Genes: k141_272_30, k141_99_18, k141_103_2